Pentose phosphate pathway in Enterococcus faecalis MMH594
Subsystem of AGORA2 Enterococcus faecalis MMH594, a genome-scale metabolic model of Enterococcus faecalis MMH594, version 2.01. It holds 23 reactions and 33 genes.

1. 5-dehydro-D-gluconate reductase, EC 1.1.1.69
   5-Dehydro-D-gluconate + proton + Nicotinamide adenine dinucleotide phosphate - reduced <-> D-gluconate + Nicotinamide adenine dinucleotide phosphate  (cytosol)
   Genes: WP_002359838.1 or WP_002362994.1

2. gluconokinase, EC 2.7.1.12
   ATP + D-gluconate -> 6-Phospho-D-gluconate + ADP + proton  (cytosol)
   Genes: EFMMH594_RS01830 or EFMMH594_RS01830

3. 6-phosphogluconate dehydratase, EC 4.2.1.12
   6-Phospho-D-gluconate -> 2-Dehydro-3-deoxy-D-gluconate 6-phosphate + Water  (cytosol)

4. 2-dehydro-3-deoxy-phosphogluconate aldolase, EC 4.1.2.14
   2-Dehydro-3-deoxy-D-gluconate 6-phosphate -> Glyceraldehyde 3-phosphate + Pyruvate  (cytosol)

5. 2-Deoxy-D-ribose-5-phosphate acetaldehyde-lyase, EC 4.1.2.4
   2-deoxy-D-ribose 5-phosphate(2-) <-> Acetaldehyde + Glyceraldehyde 3-phosphate  (cytosol)
   Genes: EFMMH594_RS02920

6. Transketolase, EC 2.2.1.1
   alpha-D-Ribose 5-phosphate + D-xylulose 5-phosphate(2-) <-> Glyceraldehyde 3-phosphate + Sedoheptulose 7-phosphate  (cytosol)
   Genes: 1158653.5.1527_42.peg

7. Transketolase, EC 2.2.1.1
   D-Erythrose 4-phosphate + D-xylulose 5-phosphate(2-) <-> D-Fructose 6-phosphate + Glyceraldehyde 3-phosphate  (cytosol)
   Genes: 1158653.5.1527_42.peg

8. ATPSedoheptulose 7-phosphate 1-phosphotransferase, EC 2.7.1.11
   ATP + Sedoheptulose 7-phosphate -> ADP + proton + Sedoheptulose 1,7-bisphosphate  (cytosol)
   Genes: EFMMH594_RS05645 or EFMMH594_RS11935

9. Sedoheptulose 1,7-bisphosphate D-glyceraldehyde-3-phosphate-lyase, EC 4.1.2.13
   Sedoheptulose 1,7-bisphosphate <-> Dihydroxyacetone phosphate + D-Erythrose 4-phosphate  (cytosol)
   Genes: EFMMH594_RS14035

10. Phosphogluconate Dehydrogenase, EC 1.1.1.351, 1.1.1.44
   6-Phospho-D-gluconate + Nicotinamide adenine dinucleotide phosphate -> Carbon dioxide + Nicotinamide adenine dinucleotide phosphate - reduced + D-ribulose 5-phosphate(2-)  (cytosol)
   Genes: 1158653.5.1016_18.peg or 1158653.5.2968_18.peg

11. Ribulose 5-Phosphate 3-Epimerase, EC 5.1.3.1
   D-ribulose 5-phosphate(2-) <-> D-xylulose 5-phosphate(2-)  (cytosol)
   Genes: (WP_002354925.1 or EFMMH594_RS01305) or (EFMMH594_RS13715 or WP_002356893.1)

12. Ribose-5-Phosphate Isomerase, EC 5.3.1.6
   alpha-D-Ribose 5-phosphate <-> D-ribulose 5-phosphate(2-)  (cytosol)
   Genes: EFMMH594_RS03010 or WP_002363468.1

13. Deoxyribokinase, EC 2.7.1.15
   ATP + 2-deoxy-D-ribose -> 2-deoxy-D-ribose 5-phosphate(2-) + ADP + proton  (cytosol)
   Genes: WP_002355101.1 or EFMMH594_RS15340

14. 2-Deoxy-D-Ribose 1-Phosphate 1, 5-Phosphomutase Ec:5.4.2.7
   2-Deoxy-D-ribose 1-phosphate <-> 2-deoxy-D-ribose 5-phosphate(2-)  (cytosol)
   Genes: WP_002387505.1 or EFMMH594_RS02960

15. glucose 6-phosphate dehydrogenase
   D-Glucose 6-phosphate + Nicotinamide adenine dinucleotide phosphate -> 6-phospho-D-glucono-1,5-lactone + proton + Nicotinamide adenine dinucleotide phosphate - reduced  (cytosol)
   Genes: EFMMH594_RS05440 or WP_002355906.1

16. 6-Phosphogluconolactonase, EC 3.1.1.31
   6-phospho-D-glucono-1,5-lactone + Water -> 6-Phospho-D-gluconate + proton  (cytosol)
   Genes: 1158653.5.1847_32.peg

17. Glucose dehydrogenase (ubiquinone-8 as acceptor)
   D-glucose [extracellular space] + Water [extracellular space] + Ubiquinone-8 [cytosol] -> D-gluconate [extracellular space] + proton [extracellular space] + Ubiquinol-8 [cytosol]

18. ATP:Sedoheptulose 1-Phosphotransferase, EC 2.7.1.3
   Sedoheptulose + ATP <-> Sedoheptulose 1-phosphate + ADP + proton  (cytosol)
   Genes: EFMMH594_RS02890

19. Phosphopentomutase, EC 5.4.2.-, 5.4.2.2, 5.4.2.7
   alpha-D-Ribose 1-phosphate <-> alpha-D-Ribose 5-phosphate  (cytosol)
   Genes: (EFMMH594_RS02960 or WP_002387505.1) or (EFMMH594_RS06285 or WP_002387394.1 or EFMMH594_RS01490 or WP_002355844.1)

20. Phosphoribosylpyrophosphate Synthetase, EC 2.7.6.1
   ATP + alpha-D-Ribose 5-phosphate <-> AMP + proton + 5-Phospho-alpha-D-ribose 1-diphosphate  (cytosol)
   Genes: EFMMH594_RS15970 or EFMMH594_RS01505

21. Ribokinase, EC 2.7.1.15
   ATP + D-ribose -> ADP + proton + alpha-D-Ribose 5-phosphate  (cytosol)
   Genes: EFMMH594_RS15340 or WP_002355101.1

22. D-Ribulokinase, EC 2.7.1.47
   ATP + D-ribulose -> ADP + proton + D-ribulose 5-phosphate(2-)  (cytosol)
   Genes: EFMMH594_RS13775 or WP_002387209.1

23. Xylulokinase, EC 2.7.1.17
   ATP + D-xylulose -> ADP + proton + D-xylulose 5-phosphate(2-)  (cytosol)
   Genes: EFMMH594_RS10505

Genes: WP_002359838.1, WP_002362994.1, WP_002355101.1, EFMMH594_RS15340, EFMMH594_RS02920, EFMMH594_RS14035, EFMMH594_RS05440, WP_002355906.1, 1158653.5.1016_18.peg, 1158653.5.2968_18.peg, EFMMH594_RS01830, EFMMH594_RS02890, EFMMH594_RS05645, EFMMH594_RS11935, 1158653.5.1847_32.peg, EFMMH594_RS02960, WP_002387505.1, EFMMH594_RS06285, WP_002387394.1, EFMMH594_RS01490, WP_002355844.1, EFMMH594_RS15970, EFMMH594_RS01505, EFMMH594_RS13775, WP_002387209.1, WP_002354925.1, EFMMH594_RS01305, EFMMH594_RS13715, WP_002356893.1, EFMMH594_RS03010, WP_002363468.1, 1158653.5.1527_42.peg, EFMMH594_RS10505